SRR9206215.asm1 (Gibbons-Lab/2021_microbiome_course_data): genome-scale metabolic model of an organism or community that the file does not name
File SRR9206215.asm1.xml.gz in the GitHub repository Gibbons-Lab/2021_microbiome_course_data.
Description: This model was built with CarveMe version 1.5.1

The model has 2583 reactions, 1575 metabolites and 702 genes. Metabolites by compartment: cytosol 1054, periplasm 279, extracellular space 242.
The model file names no subsystems; reactions are grouped by the subsystem or pathway that their identifiers have in BiGG, VMH, KEGG or MetaCyc, so a group may be only a fragment of its pathway.

Subsystems (reactions, genes):
- Exchange and demand reactions: 239, 0
- Transport, Inner Membrane: 211, 77
- Alternate Carbon Metabolism: 132, 101
- Transport: 130, 84
- Cofactor and Prosthetic Group Biosynthesis: 130, 105
- Nucleotide Salvage Pathway: 122, 62
- Glycerophospholipid metabolism: 106, 13
- PHAs Metabolism: 95, 3
- Transport, Outer Membrane Porin: 89, 5
- Fatty Acid Metabolism: 58, 13
- Inorganic Ion Transport and Metabolism: 57, 53
- Nucleotide Metabolism: 47, 18
- Transport, Outer Membrane: 44, 7
- Cell Envelope Biosynthesis: 44, 29
- Reactions with no subsystem: 42, 32
- Transport, extracellular: 39, 23
- Arginine and proline metabolism: 36, 19
- Membrane Lipid Metabolism: 36, 14
- Amino Acid Metabolism: 33, 22
- Murein Recycling: 31, 13
- Glycolysis / Gluconeogenesis: 29, 47
- Purine and Pyrimidine Biosynthesis: 28, 29
- Methionine Metabolism: 27, 19
- Oxidative Phosphorylation: 24, 35
- Valine, leucine, and isoleucine metabolism: 23, 23
- Cofactor and Prosthetic Group Metabolism: 22, 27
- Tyrosine, Tryptophan, and Phenylalanine Metabolism: 21, 25
- Pyrimidine metabolism: 20, 8
- Pyruvate metabolism: 19, 22
- Cysteine Metabolism: 17, 23
- Butanoate metabolism: 17, 17
- Amino acids and related molecules: 17, 11
- Folate Metabolism: 17, 18
- Murein Biosynthesis: 16, 9
- Citric Acid Cycle: 16, 21
- Threonine and Lysine Metabolism: 16, 20
- Transport, solvent extrusion: 15, 6
- Pentose phosphate pathway: 15, 17
- Nitrogen metabolism: 14, 10
- Glycine and Serine Metabolism: 13, 16
- Histidine metabolism: 13, 14
- Purine metabolism: 11, 7
- ATP-driven transport: 11, 10
- Xenobiotic tolerance: 11, 4
- Carbohydrate Metabolism: 10, 6
- Starch and sucrose metabolism: 10, 6
- Alanine and Aspartate Metabolism: 9, 12
- Carbohydrates and related molecules: 9, 8
- Energy Production and Conversion: 8, 7
- Glycine, serine and threonine metabolism: 8, 9
- Alternate Carbon and Nitrogen source, Amines and Polyamines Metabolism: 8, 2
- Iron uptake and metabolism: 8, 3
- Polyprenyl Metabolism: 8, 4
- Valine, leucine and isoleucine degradation: 8, 8
- Glutamate metabolism: 8, 15
- Metabolite Repair: 8, 2
- Central Metabolism: 7, 7
- Lipid Metabolism: 7, 4
- Nucleotides and nucleic acids: 7, 3
- Transport, ABC system: 7, 6
- Alternate Carbon, Levulinate Metabolism: 7, 2
- Fructose and mannose metabolism: 7, 6
- Nucleotides: 7, 7
- Redox Metabolism: 7, 7
- Lysine metabolism: 7, 3
- Fatty acid activation: 7, 6
- Lysine biosynthesis: 6, 4
- Secondary transporters: 6, 5
- Fatty Acid Degradation: 6, 7
- Lipids: 6, 8
- Propanoate metabolism: 6, 5
- Selenoamino acid metabolism: 6, 6
- Transport of unknown mechanism: 6, 1
- Methylglyoxal Metabolism: 6, 9
- Aromatic Compound degradation: 6, 4
- Galactose metabolism: 6, 3
- Folate biosynthesis: 6, 4
- Glyoxylate Metabolism: 5, 4
- Thiamine metabolism: 5, 3
- TCA cycle: 5, 9
- Phenylalanine, tyrosine and tryptophan biosynthesis: 5, 4
- 4 hydroxyphenylacetate catabolism: 5, 1
- Vitamins and Cofactor Biosynthesis: 5, 3
- Anaplerotic Reactions: 5, 5
- NAD Metabolism: 5, 3
- Alginate biosynthesis: 4, 2
- Pyrimidine catabolism: 4, 3
- Heavy Metal Tolerance: 4, 2
- Energy Metabolism: 4, 3
- Membrane bioenergetics: 4, 4
- Sterol Biosynthesis: 4, 1
- Fatty acid synthesis: 4, 7
- Xylan Metabolism: 4, 2
- Amino acid metabolism: Valine, Leucine and Isoleucine biosynthesis: 3, 3
- Riboflavin metabolism: 3, 4
- Other Amino Acid Metabolism: 3, 2
- Sulfur metabolism: 3, 3
- Nicotinate and nicotinamide metabolism: 3, 2
- Glyoxylate and dicarboxylate metabolism: 3, 5
- One carbon pool by folate: 3, 4
- Terpenoid backbone biosynthesis: 3, 3
- Stickland Reaction: 3, 2
- Mannan Metabolism: 3, 1
- Inositol phosphate metabolism: 3, 4
- Pantothenate and CoA biosynthesis: 2, 2
- Ubiquinone and other terpenoid-quinone biosynthesis: 2, 2
- Aromatic Acid Breakdown: 2, 2
- aminophosphonate metabolism: 2, 3
- Phosphonate and phosphinate metabolism: 2, 2
- Coenzymes and prosthetic groups: 2, 2
- Purine metabolism (De novo): 2, 2
- Tryptophan metabolism: 2, 3
- beta-Alanine metabolism: 2, 2
- ROS Detoxification: 2, 2
- Alternate Carbon, Ascorbate and Aldarate Metabolism: 2, 1
- Photosynthesis: 2, 2
- Oxidoreduction of electron transfer metabolites: 2, 4
- Glucan Metabolism: 2, 3
- Nitrite metabolism: 2, 2
- Tyrosine metabolism: 2, 1
- Channel-type facilitator: 2, 4
- Cell Wall/Membrane/Envelope Metabolism: 2, 2
- Biomass and maintenance functions: 2, 2
- Gluconeogenesis: 2, 1
- Vitamin B6 metabolism: 2, 1
- Inorganic polyphosphates metabolism: 2, 1
- Aminosugar metabolism: 2, 5
- 1 2 Propanediol Catabolism: 1, 0
- Alternate Carbon: 1, 1
- Alternate Carbon, Butanediol Metabolism: 1, 2
- Amino acid metabolism: Cysteine and Methionine metabolism: 1, 1
- IMP Biosynthesis: 1, 2
- Glycerolipid metabolism: 1, 2
- Pentose and glucuronate interconversions: 1, 1
- Alanine, aspartate and glutamate metabolism: 1, 1
- Cell Envelope Biosynthesis, Cellulose Metabolism: 1, 1
- Alternate Carbon and Nitrogen source, Nucleotide Metabolism: 1, 0
- Other function: 1, 1
- Alternate Carbon and Nitrogen source, D Amino acids Metabolism: 1, 0
- Pyrimidine Biosynthesis: 1, 1
- Methionine Salvage: 1, 0
- Methane metabolism: 1, 1
- Phosphate and sulfur: 1, 0
- Cholesterol metabolism: 1, 3
- Lysine degradation: 1, 0
- Calvin cycle/Pentose phosphate pathway: 1, 1
- Glutathione metabolism: 1, 2
- Hydrogen production: 1, 2
- Teichoic acid biosynthesis: 1, 1
- Sulfite metabolism: 1, 0
- Citrate cycle (TCA cycle): 1, 1
- Fatty acid elongation: 1, 5
- Laminarine Metabolism: 1, 2
- Membrane Metabolism: 1, 2
- Cofactor and Prosthetic Group Biosynthesis, Terpenoid backbone biosynthesis: 1, 1
- Inositol Metabolism: 1, 1
- Cofactor biosynthesis: Folate biosynthesis: 1, 2
- Respiratory chain: 1, 6
- Other: 1, 0
- Phenylalanine metabolism: 1, 0
- Aromatic Compounds Degradation, Phenylacetyl CoA Catabolom: 1, 0
- Glyoxylate Biosynthesis: 1, 0
- CoA Biosynthesis: 1, 1
- Translation: 1, 2
- Pyridoxine Metabolism: 1, 1
- Raffinose Metabolism: 1, 1
- FUM transport: 1, 1
- Thiamin Biosynthesis: 1, 1

Biomass reaction Biomass reaction: 0.000223 10-Formyltetrahydrofolate + 0.513689 L-Alanine + 0.000223 S-Adenosyl-L-methionine + 0.295792 L-Arginine + 0.241055 L-Asparagine + 0.241055 L-Aspartate + 54.1248 ATP + 0.005205 Calcium + 0.005205 Chloride + 0.000576 Coenzyme A + 0.0001 Co2+ + 0.133508 CTP + 0.000709 Copper + 0.09158 L-Cysteine + 0.026166 DATP + 0.027017 DCTP + 0.027017 DGTP + 0.026166 DTTP + 0.000223 Flavin adenine dinucleotide oxidized + 0.006715 Fe2+ + 0.007808 Iron (Fe3+) + 0.26316 L-Glutamine + 0.26316 L-Glutamate + 0.612638 Glycine + 0.215096 GTP + 48.6015 H2O + 0.094738 L-Histidine + 0.290529 L-Isoleucine + 0.195193 Potassium + 0.450531 L-Leucine + 0.343161 L-Lysine + 0.153686 L-Methionine + 0.008675 Magnesium + 0.000223 5,10-Methylenetetrahydrofolate + 0.000691 Manganese + 0.0001 Menaquinol 8 + 0.001831 Nicotinamide adenine dinucleotide + 0.000447 Nicotinamide adenine dinucleotide phosphate + 0.185265 L-Phenylalanine + 0.221055 L-Proline + 0.000223 Pyridoxal 5'-phosphate + 0.000223 Riboflavin C17H20N4O6 + 0.215792 L-Serine + 0.004338 Sulfate + 0.000223 5,6,7,8-Tetrahydrofolate + 0.000223 Thiamine diphosphate + 0.253687 L-Threonine + 0.056843 L-Tryptophan + 0.137896 L-Tyrosine + 0.1 Undecaprenyl-diphospho-N-acetylmuramoyl-(N-acetylglucosamine)-L-ala-D-glu-meso-2,6-diaminopimeloyl-D-ala-D-ala + 0.144104 UTP + 0.423162 L-Valine + 0.000341 Zinc => 53.95 ADP + 53.95 H+ + 53.9457 Phosphate + 0.773903 Diphosphate